One subsystem of Path2Models BMID000000141824, a genome-scale metabolic model of Campylobacter concisus (strain 13826): 2 reactions and 1 gene.
The model assigns no subsystems; reactions are grouped by the KEGG pathway of their KEGG reaction, so a group may be only a fragment of its pathway. Arrows are two-way because the pipeline did not curate directions.

1. R05395, EC 1.3.1.-
   H(+) + NADH(2-) + 2,3-dihydroxy-DDT <=> (1S,2S)-DDT-2,3-dihydrodiol + NAD(+)  (intracellular)
   Genes: CCC13826_1654

2. R05396, EC 1.3.1.-
   H(+) + 2,3-dihydroxy-DDT + NADPH <=> (1S,2S)-DDT-2,3-dihydrodiol + NADP(+)  (intracellular)
   Genes: CCC13826_1654

Subsystem: DDT degradation